# Biosynthesis of cofactors - Luteibacter flocculans
KEGG pathway lfl01240
Organism: Luteibacter flocculans (Prokaryotes > Bacteria > other Gammaproteobacteria > Luteibacter)
The steps and any description are KEGG's general ones. This genome's genes are matched to them by orthology.
Class: Pathway map

## Heme biosynthesis, plants and bacteria, glutamate => heme (module M00121, complete in this genome)
(1) L-Glutamate => L-Glutamyl-tRNA(Glu). tRNA(Glu) + L-Glutamate + ATP <=> L-Glutamyl-tRNA(Glu) + Diphosphate + AMP (R05578, EC 6.1.1.17). Catalysed by glutamyl-tRNA synthetase: gltX (IM816_06775).
(2) L-Glutamyl-tRNA(Glu) => (S)-4-Amino-5-oxopentanoate. L-Glutamyl-tRNA(Glu) + NADPH + H+ <=> (S)-4-Amino-5-oxopentanoate + tRNA(Glu) + NADP+ (R04109, EC 1.2.1.70). Catalysed by glutamyl-tRNA reductase: IM816_03685.
(3) (S)-4-Amino-5-oxopentanoate => 5-Aminolevulinate. 5-Aminolevulinate <=> (S)-4-Amino-5-oxopentanoate (R02272, EC 5.4.3.8). Catalysed by glutamate-1-semialdehyde 2,1-aminomutase: hemL (IM816_15870).
(4) 5-Aminolevulinate => Porphobilinogen. 2 5-Aminolevulinate <=> Porphobilinogen + 2 H2O (R00036, EC 4.2.1.24). Catalysed by porphobilinogen synthase: hemB (IM816_17015).
(5) Porphobilinogen => Hydroxymethylbilane. 4 Porphobilinogen + H2O <=> Hydroxymethylbilane + 4 Ammonia (R00084, EC 2.5.1.61). Catalysed by hydroxymethylbilane synthase: hemC (IM816_00330).
(6) Hydroxymethylbilane => Uroporphyrinogen III. Hydroxymethylbilane <=> Uroporphyrinogen III + H2O (R03165, EC 4.2.1.75). Catalysed by uroporphyrinogen-III synthase: IM816_16285.
(7) Uroporphyrinogen III => Coproporphyrinogen III. Uroporphyrinogen III <=> Coproporphyrinogen III + 4 CO2 (R03197, EC 4.1.1.37). Catalysed by uroporphyrinogen decarboxylase: IM816_04580.
(8) Coproporphyrinogen III => Protoporphyrinogen IX. Coproporphyrinogen III + Oxygen <=> Protoporphyrinogen IX + 2 CO2 + 2 H2O (R03220, EC 1.3.3.3). Catalysed by coproporphyrinogen III oxidase: hemF (IM816_17390). Alternatively: Coproporphyrinogen III + 2 S-Adenosyl-L-methionine <=> Protoporphyrinogen IX + 2 CO2 + 2 L-Methionine + 2 5'-Deoxyadenosine (R06895, EC 1.3.98.3). Catalysed by oxygen-independent coproporphyrinogen III oxidase: hemN (IM816_08675).
(9) Protoporphyrinogen IX => Protoporphyrin. Protoporphyrinogen IX + 3 Acceptor <=> Protoporphyrin + 3 Reduced acceptor (R12605, EC 1.3.99.-). Catalysed by protoporphyrinogen IX oxidase: IM816_04960.
(10) Protoporphyrin => Heme. Protoporphyrin + Fe2+ <=> Heme + 2 H+ (R00310, EC 4.98.1.1). Catalysed by protoporphyrin/coproporphyrin ferrochelatase: IM816_01915.

## Cobalamin biosynthesis, cobyrinate a,c-diamide => cobalamin (module M00122, complete in this genome)
(1) Cob(II)yrinate a,c diamide => Adenosyl cobyrinate a,c diamide. 2 ATP + 2 Cob(II)yrinate a,c diamide + [Reduced NADPH---hemoprotein reductase] <=> 2 Triphosphate + 2 Adenosyl cobyrinate a,c diamide + [Oxidized NADPH---hemoprotein reductase] (R12184, EC 2.5.1.17). Catalysed by cob(I)alamin adenosyltransferase: IM816_15180; cob(I)alamin adenosyltransferase: cobO (IM816_01515).
(2) Adenosyl cobyrinate a,c diamide => Adenosyl cobyrinate hexaamide. Adenosyl cobyrinate a,c diamide + 4 L-Glutamine + 4 ATP + 4 H2O <=> Adenosyl cobyrinate hexaamide + 4 L-Glutamate + 4 Orthophosphate + 4 ADP (R05225, EC 6.3.5.10). Catalysed by adenosylcobyric acid synthase: IM816_01535.
(3) Adenosyl cobyrinate hexaamide => Adenosyl cobinamide. ATP + Adenosyl cobyrinate hexaamide + (R)-1-Aminopropan-2-ol <=> ADP + Orthophosphate + Adenosyl cobinamide (R07302, EC 6.3.1.10). Catalysed by cobalamin biosynthesis protein CobC: IM816_01530; adenosylcobinamide-phosphate synthase: IM816_01525.
(4) Adenosyl cobinamide => Adenosyl cobinamide phosphate. Adenosyl cobinamide + ATP <=> Adenosyl cobinamide phosphate + ADP (R05221, EC 2.7.1.156). Catalysed by adenosylcobinamide kinase / adenosylcobinamide-phosphate guanylyltransferase: cobU (IM816_01540). Alternatively: Adenosyl cobinamide + GTP <=> Adenosyl cobinamide phosphate + GDP (R06558, EC 2.7.1.156). Catalysed by adenosylcobinamide kinase / adenosylcobinamide-phosphate guanylyltransferase: cobU.
  Alternative to steps 3-4: Adenosyl cobyrinate hexaamide => Adenosyl cobinamide phosphate. Adenosyl cobyrinate hexaamide + D-1-Aminopropan-2-ol O-phosphate + ATP <=> Adenosyl cobinamide phosphate + ADP + Orthophosphate (R06529, EC 6.3.1.10). Catalysed by cobalamin biosynthesis protein CobC: IM816_01530; adenosylcobinamide-phosphate synthase: IM816_01525.
(5) Adenosyl cobinamide phosphate => Adenosine-GDP-cobinamide. Adenosyl cobinamide phosphate + GTP <=> Adenosine-GDP-cobinamide + Diphosphate (R05222, EC 2.7.7.62). Catalysed by adenosylcobinamide kinase / adenosylcobinamide-phosphate guanylyltransferase: cobU.
(6) New starting compound: Dimethylbenzimidazole => N1-(5-Phospho-alpha-D-ribosyl)-5,6-dimethylbenzimidazole. Nicotinate D-ribonucleotide + Dimethylbenzimidazole <=> Nicotinate + N1-(5-Phospho-alpha-D-ribosyl)-5,6-dimethylbenzimidazole + H+ (R04148, EC 2.4.2.21). Catalysed by nicotinate-nucleotide--dimethylbenzimidazole phosphoribosyltransferase: cobT (IM816_01545).
(7) N1-(5-Phospho-alpha-D-ribosyl)-5,6-dimethylbenzimidazole => alpha-Ribazole. N1-(5-Phospho-alpha-D-ribosyl)-5,6-dimethylbenzimidazole + H2O <=> alpha-Ribazole + Orthophosphate (R04594, EC 3.1.3.73). Catalysed by alpha-ribazole phosphatase: IM816_01550.
(8) Adenosine-GDP-cobinamide + alpha-Ribazole => Cobamide coenzyme. Cobamide coenzyme + GMP <=> Adenosine-GDP-cobinamide + alpha-Ribazole (R05223, EC 2.7.8.26). Catalysed by adenosylcobinamide-GDP ribazoletransferase: IM816_01555.

## Riboflavin biosynthesis, plants and bacteria, GTP => riboflavin/FMN/FAD (module M00125, complete in this genome)
(1) GTP => 2,5-Diamino-6-(5-phospho-D-ribosylamino)pyrimidin-4(3H)-one. GTP + 4 H2O <=> Formate + 2,5-Diamino-6-(5-phospho-D-ribosylamino)pyrimidin-4(3H)-one + 2 Orthophosphate (R00425, EC 3.5.4.25). Catalysed by 3,4-dihydroxy 2-butanone 4-phosphate synthase / GTP cyclohydrolase II: ribB (IM816_03355).
(2) 2,5-Diamino-6-(5-phospho-D-ribosylamino)pyrimidin-4(3H)-one => 5-Amino-6-(5'-phosphoribosylamino)uracil. 2,5-Diamino-6-(5-phospho-D-ribosylamino)pyrimidin-4(3H)-one + H2O <=> 5-Amino-6-(5'-phosphoribosylamino)uracil + Ammonia (R03459, EC 3.5.4.26). Catalysed by diaminohydroxyphosphoribosylaminopyrimidine deaminase / 5-amino-6-(5-phosphoribosylamino)uracil reductase: ribD (IM816_03340).
(3) 5-Amino-6-(5'-phosphoribosylamino)uracil => 5-Amino-6-(5'-phospho-D-ribitylamino)uracil. 5-Amino-6-(5'-phospho-D-ribitylamino)uracil + NADP+ <=> 5-Amino-6-(5'-phosphoribosylamino)uracil + NADPH + H+ (R03458, EC 1.1.1.193). Catalysed by diaminohydroxyphosphoribosylaminopyrimidine deaminase / 5-amino-6-(5-phosphoribosylamino)uracil reductase: ribD.
(4) 5-Amino-6-(5'-phospho-D-ribitylamino)uracil => 5-Amino-6-(1-D-ribitylamino)uracil. 5-Amino-6-(5'-phospho-D-ribitylamino)uracil + H2O <=> 5-Amino-6-(1-D-ribitylamino)uracil + Orthophosphate (R07280, EC 3.1.3.104). Catalysed by FMN hydrolase / 5-amino-6-(5-phospho-D-ribitylamino)uracil phosphatase: IM816_02500.
(5) New starting compound: D-Ribulose 5-phosphate => L-3,4-Dihydroxybutan-2-one 4-phosphate. D-Ribulose 5-phosphate <=> L-3,4-Dihydroxybutan-2-one 4-phosphate + Formate (R07281, EC 4.1.99.12). Catalysed by 3,4-dihydroxy 2-butanone 4-phosphate synthase / GTP cyclohydrolase II: ribB.
(6) 5-Amino-6-(1-D-ribitylamino)uracil + L-3,4-Dihydroxybutan-2-one 4-phosphate => 6,7-Dimethyl-8-(D-ribityl)lumazine. 5-Amino-6-(1-D-ribitylamino)uracil + L-3,4-Dihydroxybutan-2-one 4-phosphate <=> 6,7-Dimethyl-8-(D-ribityl)lumazine + 2 H2O + Orthophosphate (R04457, EC 2.5.1.78). Catalysed by 6,7-dimethyl-8-ribityllumazine synthase: ribE (IM816_03365).
(7) 6,7-Dimethyl-8-(D-ribityl)lumazine => Riboflavin. 2 6,7-Dimethyl-8-(D-ribityl)lumazine <=> Riboflavin + 5-Amino-6-(1-D-ribitylamino)uracil (R00066, EC 2.5.1.9). Catalysed by riboflavin synthase: IM816_03350.
(8) Riboflavin => FMN. ATP + Riboflavin <=> ADP + FMN (R00549, EC 2.7.1.26). Catalysed by riboflavin kinase / FMN adenylyltransferase: IM816_12735.
(9) FMN => FAD. ATP + FMN <=> Diphosphate + FAD (R00161, EC 2.7.7.2). Catalysed by riboflavin kinase / FMN adenylyltransferase: IM816_12735.

## Pyrimidine ribonucleotide biosynthesis, UMP => UDP/UTP,CDP/CTP (module M00052, complete in this genome)
(1) UMP <=> UDP. ATP + UMP <=> ADP + UDP (R00158, EC 2.7.4.22). Catalysed by uridylate kinase: IM816_13675.
(2) UDP <=> UTP. ATP + UDP <=> ADP + UTP (R00156, EC 2.7.4.6). Catalysed by nucleoside-diphosphate kinase: ndk (IM816_09635).
(3) UTP => CTP. ATP + UTP + Ammonia <=> ADP + Orthophosphate + CTP (R00571, EC 6.3.4.2). Catalysed by CTP synthase: IM816_11595. Alternatively: ATP + UTP + L-Glutamine + H2O <=> ADP + Orthophosphate + CTP + L-Glutamate (R00573, EC 6.3.4.2). Catalysed by CTP synthase: IM816_11595.
(4) CTP <=> CDP. ATP + CDP <=> ADP + CTP (R00570, EC 2.7.4.6). Catalysed by nucleoside-diphosphate kinase: ndk.

## Pantothenate biosynthesis, valine/L-aspartate => pantothenate (module M00119, complete in this genome)
(1) L-Valine <=> 3-Methyl-2-oxobutanoic acid. L-Valine + 2-Oxoglutarate <=> 3-Methyl-2-oxobutanoic acid + L-Glutamate (R01214, EC 2.6.1.42). Catalysed by branched-chain amino acid aminotransferase: IM816_01165, IM816_15645.
(2) 3-Methyl-2-oxobutanoic acid => 2-Dehydropantoate. 5,10-Methylenetetrahydrofolate + 3-Methyl-2-oxobutanoic acid + H2O <=> Tetrahydrofolate + 2-Dehydropantoate (R01226, EC 2.1.2.11). Catalysed by 3-methyl-2-oxobutanoate hydroxymethyltransferase: panB (IM816_11640).
(3) 2-Dehydropantoate => (R)-Pantoate. (R)-Pantoate + NADP+ <=> 2-Dehydropantoate + NADPH + H+ (R02472, EC 1.1.1.169). Catalysed by 2-dehydropantoate 2-reductase: panE (IM816_11525).
(4) New starting compound: L-Aspartate => beta-Alanine. L-Aspartate <=> beta-Alanine + CO2 (R00489, EC 4.1.1.11). Catalysed by aspartate 1-decarboxylase: IM816_11630.
(5) (R)-Pantoate + beta-Alanine => Pantothenate. ATP + (R)-Pantoate + beta-Alanine <=> AMP + Diphosphate + Pantothenate (R02473, EC 6.3.2.1). Catalysed by pantoate--beta-alanine ligase: IM816_11635.

## Coenzyme A biosynthesis, pantothenate => CoA (module M00120, complete in this genome)
(1) Pantothenate => D-4'-Phosphopantothenate. ATP + Pantothenate <=> ADP + D-4'-Phosphopantothenate (R03018, EC 2.7.1.33). Catalysed by type III pantothenate kinase: IM816_14755.
(2) D-4'-Phosphopantothenate => (R)-4'-Phosphopantothenoyl-L-cysteine. CTP + D-4'-Phosphopantothenate + L-Cysteine <=> CMP + Diphosphate + (R)-4'-Phosphopantothenoyl-L-cysteine (R04231, EC 6.3.2.5). Catalysed by phosphopantothenoylcysteine decarboxylase / phosphopantothenate---cysteine ligase: coaBC (IM816_00875).
(3) (R)-4'-Phosphopantothenoyl-L-cysteine => Pantetheine 4'-phosphate. (R)-4'-Phosphopantothenoyl-L-cysteine <=> Pantetheine 4'-phosphate + CO2 (R03269, EC 4.1.1.36). Catalysed by phosphopantothenoylcysteine decarboxylase / phosphopantothenate---cysteine ligase: coaBC.
(4) Pantetheine 4'-phosphate => Dephospho-CoA. ATP + Pantetheine 4'-phosphate <=> Diphosphate + Dephospho-CoA (R03035, EC 2.7.7.3). Catalysed by pantetheine-phosphate adenylyltransferase: coaD (IM816_13550).
(5) Dephospho-CoA => CoA. ATP + Dephospho-CoA <=> ADP + CoA (R00130, EC 2.7.1.24). Catalysed by dephospho-CoA kinase: IM816_04680.

## Biotin biosynthesis, pimeloyl-ACP/CoA => biotin (module M00123, complete in this genome)
(1) Pimeloyl-[acyl-carrier protein] => 8-Amino-7-oxononanoate. Pimeloyl-[acyl-carrier protein] + L-Alanine <=> 8-Amino-7-oxononanoate + Acyl-carrier protein + CO2 (R10124, EC 2.3.1.47). Catalysed by 8-amino-7-oxononanoate synthase: IM816_01085.
(2) New starting compound: Pimeloyl-CoA => 8-Amino-7-oxononanoate. Pimeloyl-CoA + L-Alanine <=> 8-Amino-7-oxononanoate + CoA + CO2 (R03210, EC 2.3.1.47). Catalysed by 8-amino-7-oxononanoate synthase: IM816_01085.
(3) 8-Amino-7-oxononanoate => 7,8-Diaminononanoate. S-Adenosyl-L-methionine + 8-Amino-7-oxononanoate <=> S-Adenosyl-4-methylthio-2-oxobutanoate + 7,8-Diaminononanoate (R03231, EC 2.6.1.62). Catalysed by adenosylmethionine---8-amino-7-oxononanoate aminotransferase: IM816_03400.
(4) 7,8-Diaminononanoate => Dethiobiotin. ATP + 7,8-Diaminononanoate + CO2 <=> ADP + Orthophosphate + Dethiobiotin (R03182, EC 6.3.3.3). Catalysed by dethiobiotin synthetase: bioD (IM816_01810).
(5) Dethiobiotin => Biotin. Dethiobiotin + Sulfur donor + 2 S-Adenosyl-L-methionine + 2 e- + 2 H+ <=> Biotin + 2 L-Methionine + 2 5'-Deoxyadenosine (R01078, EC 2.8.1.6). Catalysed by biotin synthase: bioB (IM816_01090).

## Adenine ribonucleotide biosynthesis, IMP => ADP,ATP (module M00049, complete in this genome)
(1) IMP => N6-(1,2-Dicarboxyethyl)-AMP. GTP + IMP + L-Aspartate <=> GDP + Orthophosphate + N6-(1,2-Dicarboxyethyl)-AMP (R01135, EC 6.3.4.4). Catalysed by adenylosuccinate synthase: IM816_11040.
(2) N6-(1,2-Dicarboxyethyl)-AMP => AMP. N6-(1,2-Dicarboxyethyl)-AMP <=> Fumarate + AMP (R01083, EC 4.3.2.2). Catalysed by adenylosuccinate lyase: purB (IM816_10755).
(3) AMP => ADP. ATP + AMP <=> 2 ADP (R00127, EC 2.7.4.3). Catalysed by adenylate kinase: IM816_15900.
(4) ADP => ATP. ATP + NDP <=> ADP + Nucleoside triphosphate (R00331, EC 2.7.4.6). Catalysed by nucleoside-diphosphate kinase: ndk.

## Lipoic acid biosynthesis, plants and bacteria, octanoyl-ACP => dihydrolipoyl-E2/H (module M00881, complete in this genome)
(1) Octanoyl-[acp] => [Lipoyl-carrier protein E2]-N6-octanoyl-L-lysine. Octanoyl-[acp] + Lipoyl-carrier protein E2 <=> [Lipoyl-carrier protein E2]-N6-octanoyl-L-lysine + Acyl-carrier protein (R12427, EC 2.3.1.181). Catalysed by lipoyl(octanoyl) transferase: lipB (IM816_02340).
(2) [Lipoyl-carrier protein E2]-N6-octanoyl-L-lysine => Enzyme N6-(dihydrolipoyl)lysine. [Lipoyl-carrier protein E2]-N6-octanoyl-L-lysine + [Fe-S] cluster scaffold protein carrying a [4Fe-4S]2+ cluster + 2 S-Adenosyl-L-methionine + 2 Reduced [2Fe-2S] ferredoxin + 8 H+ <=> Enzyme N6-(dihydrolipoyl)lysine + [Fe-S] cluster scaffold protein + 2 Hydrogen sulfide + 4 Fe2+ + 2 L-Methionine + 2 5'-Deoxyadenosine + 2 Oxidized [2Fe-2S] ferredoxin (R12423, EC 2.8.1.8). Catalysed by lipoyl synthase: lipA (IM816_02345).
(3) From the substrate of step 1: Octanoyl-[acp] => [Glycine cleavage system H]-N6-octanoyl-L-lysine. Octanoyl-[acp] + Glycine cleavage system H <=> [Glycine cleavage system H]-N6-octanoyl-L-lysine + Acyl-carrier protein (R12428, EC 2.3.1.181). Catalysed by lipoyl(octanoyl) transferase: lipB.
(4) [Glycine cleavage system H]-N6-octanoyl-L-lysine => Dihydrolipoylprotein. [Glycine cleavage system H]-N6-octanoyl-L-lysine + [Fe-S] cluster scaffold protein carrying a [4Fe-4S]2+ cluster + 2 S-Adenosyl-L-methionine + 2 Reduced [2Fe-2S] ferredoxin + 8 H+ <=> Dihydrolipoylprotein + [Fe-S] cluster scaffold protein + 2 Hydrogen sulfide + 4 Fe2+ + 2 L-Methionine + 2 5'-Deoxyadenosine + 2 Oxidized [2Fe-2S] ferredoxin (R12424, EC 2.8.1.8). Catalysed by lipoyl synthase: lipA.

## Glutathione biosynthesis, glutamate => glutathione (module M00118, complete in this genome)
(1) L-Glutamate => gamma-L-Glutamyl-L-cysteine. ATP + L-Glutamate + L-Cysteine <=> ADP + Orthophosphate + gamma-L-Glutamyl-L-cysteine (R00894, EC 6.3.2.2). Catalysed by glutamate---cysteine ligase: IM816_16990.
(2) gamma-L-Glutamyl-L-cysteine => Glutathione. ATP + gamma-L-Glutamyl-L-cysteine + Glycine <=> ADP + Orthophosphate + Glutathione (R00497, EC 6.3.2.3). Catalysed by glutathione synthase: gshB (IM816_13130).

## Ubiquinone biosynthesis, prokaryotes, chorismate (+ polyprenyl-PP) => ubiquinol (module M00117, partly present)
(1) Chorismate <=> 4-Hydroxybenzoate. 4-Hydroxybenzoate + Pyruvate <=> Chorismate (R01302, EC 4.1.3.40). Catalysed by chorismate lyase / 3-hydroxybenzoate synthase: IM816_17450.
(2) 4-Hydroxybenzoate + all-trans-Polyprenyl diphosphate => 4-Hydroxy-3-polyprenylbenzoate. all-trans-Polyprenyl diphosphate + 4-Hydroxybenzoate <=> 4-Hydroxy-3-polyprenylbenzoate + Diphosphate (R05000, EC 2.5.1.39). Catalysed by 4-hydroxybenzoate polyprenyltransferase: ubiA (IM816_01115).
(3) 4-Hydroxy-3-polyprenylbenzoate => 2-Polyprenylphenol. Reaction R04985. No gene is listed for this step.
(4) 2-Polyprenylphenol => 2-Polyprenyl-6-hydroxyphenol. 2-Polyprenylphenol + NADPH + H+ + Oxygen <=> 2-Polyprenyl-6-hydroxyphenol + NADP+ + H2O (R08768, EC 1.14.13.240). Catalysed by 2-polyprenylphenol 6-hydroxylase: IM816_15170.
(5) 2-Polyprenyl-6-hydroxyphenol => 2-Polyprenyl-6-methoxyphenol. 2-Polyprenyl-6-hydroxyphenol + S-Adenosyl-L-methionine <=> 2-Polyprenyl-6-methoxyphenol + S-Adenosyl-L-homocysteine (R08769, EC 2.1.1.222). Catalysed by 2-polyprenyl-6-hydroxyphenyl methylase / 3-demethylubiquinone-9 3-methyltransferase: ubiG (IM816_12005).
(6) 2-Polyprenyl-6-methoxyphenol => 2-Methoxy-6-all-trans-polyprenyl-1,4-benzoquinol. 2-Polyprenyl-6-methoxyphenol + Oxygen <=> 2-Methoxy-6-all-trans-polyprenyl-1,4-benzoquinol + H2O (R12658, EC 1.14.13.-). Catalysed by 2-octaprenyl-6-methoxyphenol hydroxylase: ubiH (IM816_15175).
(7) 2-Methoxy-6-all-trans-polyprenyl-1,4-benzoquinol => 5-Methoxy-2-methyl-3-(all-trans-polyprenyl)benzene-1,4-diol. S-Adenosyl-L-methionine + 2-Methoxy-6-all-trans-polyprenyl-1,4-benzoquinol <=> S-Adenosyl-L-homocysteine + 5-Methoxy-2-methyl-3-(all-trans-polyprenyl)benzene-1,4-diol (R09737, EC 2.1.1.201). Catalysed by demethylmenaquinone methyltransferase / 2-methoxy-6-polyprenyl-1,4-benzoquinol methylase: ubiE (IM816_17140).
(8) 5-Methoxy-2-methyl-3-(all-trans-polyprenyl)benzene-1,4-diol => 3-Demethylubiquinol. 5-Methoxy-2-methyl-3-(all-trans-polyprenyl)benzene-1,4-diol + Reduced acceptor + Oxygen <=> 3-Demethylubiquinol + Acceptor + H2O (R12067, EC 1.14.99.60). Catalysed by 3-demethoxyubiquinol 3-hydroxylase: coq7 (IM816_16555).
(9) 3-Demethylubiquinol => Ubiquinol. S-Adenosyl-L-methionine + 3-Demethylubiquinol <=> S-Adenosyl-L-homocysteine + Ubiquinol (R12657, EC 2.1.1.64). Catalysed by 2-polyprenyl-6-hydroxyphenyl methylase / 3-demethylubiquinone-9 3-methyltransferase: ubiG.

## Pimeloyl-ACP biosynthesis, BioC-BioH pathway, malonyl-ACP => pimeloyl-ACP (module M00572, partly present)
(1) Malonyl-[acyl-carrier protein] => Malonyl-[acp] methyl ester. S-Adenosyl-L-methionine + Malonyl-[acyl-carrier protein] <=> S-Adenosyl-L-homocysteine + Malonyl-[acp] methyl ester (R09543, EC 2.1.1.197). Catalysed by malonyl-CoA O-methyltransferase: bioC (IM816_01070), IM816_15415.
(2) Malonyl-[acp] methyl ester => 3-Ketoglutaryl-[acp] methyl ester. Malonyl-[acp] methyl ester + Malonyl-[acyl-carrier protein] <=> 3-Ketoglutaryl-[acp] methyl ester + CO2 + Acyl-carrier protein (R10115, EC 2.3.1.179, 2.3.1.41). Catalysed by 3-oxoacyl-[acyl-carrier-protein] synthase I: IM816_12365, IM816_12405, IM816_17400; 3-oxoacyl-[acyl-carrier-protein] synthase II: fabF (IM816_11200), IM816_12360.
(3) 3-Ketoglutaryl-[acp] methyl ester => 3-Hydroxyglutaryl-[acp] methyl ester. 3-Ketoglutaryl-[acp] methyl ester + NADPH + H+ <=> 3-Hydroxyglutaryl-[acp] methyl ester + NADP+ (R10116, EC 1.1.1.100). Catalysed by 3-oxoacyl-[acyl-carrier protein] reductase: IM816_09350, IM816_10630, fabG (IM816_11210), IM816_12155, fabG (IM816_12415), IM816_17260.
(4) 3-Hydroxyglutaryl-[acp] methyl ester => Enoylglutaryl-[acp] methyl ester. 3-Hydroxyglutaryl-[acp] methyl ester <=> Enoylglutaryl-[acp] methyl ester + H2O (R10117, EC 4.2.1.59). Catalysed by 3-hydroxyacyl-[acyl-carrier-protein] dehydratase: fabZ (IM816_13715), IM816_17440.
(5) Enoylglutaryl-[acp] methyl ester => Glutaryl-[acp] methyl ester. Reaction R10118. No gene is listed for this step.
(6) Glutaryl-[acp] methyl ester => 3-Ketopimeloyl-[acp] methyl ester. Glutaryl-[acp] methyl ester + Malonyl-[acyl-carrier protein] <=> 3-Ketopimeloyl-[acp] methyl ester + CO2 + Acyl-carrier protein (R10119, EC 2.3.1.179, 2.3.1.41). Catalysed by 3-oxoacyl-[acyl-carrier-protein] synthase I: IM816_12365, IM816_12405, IM816_17400; 3-oxoacyl-[acyl-carrier-protein] synthase II: fabF, IM816_12360.
(7) 3-Ketopimeloyl-[acp] methyl ester => 3-Hydroxypimeloyl-[acp] methyl ester. 3-Ketopimeloyl-[acp] methyl ester + NADPH + H+ <=> 3-Hydroxypimeloyl-[acp] methyl ester + NADP+ (R10120, EC 1.1.1.100). Catalysed by 3-oxoacyl-[acyl-carrier protein] reductase: IM816_09350, IM816_10630, fabG, IM816_12155, IM816_17260.
(8) 3-Hydroxypimeloyl-[acp] methyl ester => Enoylpimeloyl-[acp] methyl ester. 3-Hydroxypimeloyl-[acp] methyl ester <=> Enoylpimeloyl-[acp] methyl ester + H2O (R10121, EC 4.2.1.59). Catalysed by 3-hydroxyacyl-[acyl-carrier-protein] dehydratase: fabZ, IM816_17440.
(9) Enoylpimeloyl-[acp] methyl ester => Pimeloyl-[acyl-carrier protein] methyl ester. Reaction R10122. No gene is listed for this step.
(10) Pimeloyl-[acyl-carrier protein] methyl ester => Pimeloyl-[acyl-carrier protein]. Pimeloyl-[acyl-carrier protein] methyl ester + H2O <=> Pimeloyl-[acyl-carrier protein] + Methanol (R09725, EC 3.1.1.85). Catalysed by pimeloyl-[acyl-carrier protein] methyl ester esterase: bioH (IM816_01075).

## Tetrahydrofolate biosynthesis, mediated by ribA and trpF, GTP => THF (module M00840, partly present)
(1) GTP => 2,5-Diamino-6-(5-phospho-D-ribosylamino)pyrimidin-4(3H)-one. Reaction R00425 (ribB), as in step 1 of module M00125.
(2) 2,5-Diamino-6-(5-phospho-D-ribosylamino)pyrimidin-4(3H)-one => Dihydroneopterin phosphate. Reaction R11072. No gene is listed for this step.
(3) Dihydroneopterin phosphate => 7,8-Dihydroneopterin. Reaction R04621. No gene is listed for this step.
(4) 7,8-Dihydroneopterin => 6-(Hydroxymethyl)-7,8-dihydropterin. 7,8-Dihydroneopterin <=> Glycolaldehyde + 6-(Hydroxymethyl)-7,8-dihydropterin (R03504, EC 4.1.2.25). Catalysed by 7,8-dihydroneopterin aldolase/epimerase/oxygenase: folB (IM816_01715).
(5) 6-(Hydroxymethyl)-7,8-dihydropterin => 6-Hydroxymethyl-7,8-dihydropterin diphosphate. ATP + 6-(Hydroxymethyl)-7,8-dihydropterin <=> AMP + 6-Hydroxymethyl-7,8-dihydropterin diphosphate (R03503, EC 2.7.6.3). Catalysed by 2-amino-4-hydroxy-6-hydroxymethyldihydropteridine diphosphokinase: folK (IM816_01725), folK (IM816_11650).
(6) From the product of step 4: 6-(Hydroxymethyl)-7,8-dihydropterin => Dihydropteroate. 6-(Hydroxymethyl)-7,8-dihydropterin + 4-Aminobenzoate <=> Dihydropteroate + H2O (R03066, EC 2.5.1.15). Catalysed by dihydropteroate synthase: folP (IM816_08195).
(7) From the product of step 5: 6-Hydroxymethyl-7,8-dihydropterin diphosphate => Dihydropteroate. 6-Hydroxymethyl-7,8-dihydropterin diphosphate + 4-Aminobenzoate <=> Diphosphate + Dihydropteroate (R03067, EC 2.5.1.15). Catalysed by dihydropteroate synthase: folP.
(8) Dihydropteroate => Dihydrofolate. ATP + Dihydropteroate + L-Glutamate <=> ADP + Orthophosphate + Dihydrofolate (R02237, EC 6.3.2.12, 6.3.2.17). Catalysed by dihydrofolate synthase / folylpolyglutamate synthase: folC (IM816_11030).
(9) Dihydrofolate <=> Tetrahydrofolate. Tetrahydrofolate + NAD+ <=> Dihydrofolate + NADH + H+ (R00936, EC 1.5.1.3). Catalysed by dihydrofolate reductase: IM816_12795. Alternatively: Tetrahydrofolate + NADP+ <=> Dihydrofolate + NADPH + H+ (R00939, EC 1.5.1.3). Catalysed by dihydrofolate reductase: IM816_12795.

## NAD biosynthesis, tryptophan => quinolinate => NAD (module M00912, partly present)
(1) L-Tryptophan => L-Formylkynurenine. L-Tryptophan + Oxygen <=> L-Formylkynurenine (R00678, EC 1.13.11.11). Catalysed by tryptophan 2,3-dioxygenase: IM816_14680.
(2) L-Formylkynurenine => L-Kynurenine. Reaction R01959. No gene is listed for this step.
(3) L-Kynurenine => 3-Hydroxy-L-kynurenine. L-Kynurenine + Oxygen + NADPH + H+ <=> 3-Hydroxy-L-kynurenine + NADP+ + H2O (R01960, EC 1.14.13.9). Catalysed by kynurenine 3-monooxygenase: IM816_07680.
(4) 3-Hydroxy-L-kynurenine => 3-Hydroxyanthranilate. 3-Hydroxy-L-kynurenine + H2O <=> 3-Hydroxyanthranilate + L-Alanine (R02668, EC 3.7.1.3). Catalysed by kynureninase: kynU (IM816_11890).
(5) 3-Hydroxyanthranilate => 2-Amino-3-carboxymuconate semialdehyde. 3-Hydroxyanthranilate + Oxygen <=> 2-Amino-3-carboxymuconate semialdehyde (R02665, EC 1.13.11.6). Catalysed by 3-hydroxyanthranilate 3,4-dioxygenase: IM816_09670.
(6) 2-Amino-3-carboxymuconate semialdehyde => Quinolinate. Quinolinate + H2O <=> 2-Amino-3-carboxymuconate semialdehyde (R04293). Non-enzymatic.
(7) Quinolinate => Nicotinate D-ribonucleotide. Nicotinate D-ribonucleotide + Diphosphate + CO2 <=> Quinolinate + 5-Phospho-alpha-D-ribose 1-diphosphate (R03348, EC 2.4.2.19). Catalysed by nicotinate-nucleotide pyrophosphorylase (carboxylating): nadC (IM816_04860).
(8) Nicotinate D-ribonucleotide => Deamino-NAD+. ATP + Nicotinate D-ribonucleotide <=> Diphosphate + Deamino-NAD+ (R03005, EC 2.7.7.18). Catalysed by nicotinate-nucleotide adenylyltransferase: nadD (IM816_04285).
(9) Deamino-NAD+ => NAD+. ATP + Deamino-NAD+ + L-Glutamine + H2O <=> AMP + Diphosphate + NAD+ + L-Glutamate (R00257, EC 6.3.5.1). Catalysed by NAD+ synthase (glutamine-hydrolysing): IM816_02890.

## De novo pyrimidine biosynthesis, glutamine (+ PRPP) => UMP (module M00051, partly present)
(1) L-Glutamine => Carbamoyl phosphate. 2 ATP + L-Glutamine + HCO3- + H2O <=> 2 ADP + Orthophosphate + L-Glutamate + Carbamoyl phosphate (R00575, EC 6.3.5.5). Catalysed by carbamoyl-phosphate synthase large subunit: carB (IM816_10430); carbamoyl-phosphate synthase small subunit: carA (IM816_10435).
(2) Carbamoyl phosphate => N-Carbamoyl-L-aspartate. Carbamoyl phosphate + L-Aspartate <=> Orthophosphate + N-Carbamoyl-L-aspartate (R01397, EC 2.1.3.2). Catalysed by aspartate carbamoyltransferase catalytic subunit: IM816_13155.
(3) N-Carbamoyl-L-aspartate => (S)-Dihydroorotate. (S)-Dihydroorotate + H2O <=> N-Carbamoyl-L-aspartate (R01993, EC 3.5.2.3). Catalysed by dihydroorotase: IM816_11980.
(4) (S)-Dihydroorotate => Orotate. (S)-Dihydroorotate + Quinone <=> Orotate + Hydroquinone (R01868, EC 1.3.5.2). Catalysed by dihydroorotate dehydrogenase: IM816_12525.
(5) Orotate + 5-Phospho-alpha-D-ribose 1-diphosphate => Orotidine 5'-phosphate. Orotidine 5'-phosphate + Diphosphate <=> Orotate + 5-Phospho-alpha-D-ribose 1-diphosphate (R01870, EC 2.4.2.10). Catalysed by orotate phosphoribosyltransferase: pyrE (IM816_00895).
(6) Orotidine 5'-phosphate => UMP. Orotidine 5'-phosphate <=> UMP + CO2 (R00965, EC 4.1.1.23). Catalysed by orotidine-5'-phosphate decarboxylase: pyrF (IM816_03315).

## Pyridoxal phosphate biosynthesis, erythrose-4P => pyridoxal-P (module M00124, partly present)
(1) D-Erythrose 4-phosphate <=> 4-Phospho-D-erythronate. Reaction R01825. No gene is listed for this step.
(2) 4-Phospho-D-erythronate <=> 2-Oxo-3-hydroxy-4-phosphobutanoate. Reaction R04210. No gene is listed for this step.
(3) 2-Oxo-3-hydroxy-4-phosphobutanoate <=> O-Phospho-4-hydroxy-L-threonine. O-Phospho-4-hydroxy-L-threonine + 2-Oxoglutarate <=> 2-Oxo-3-hydroxy-4-phosphobutanoate + L-Glutamate (R05085, EC 2.6.1.52). Catalysed by phosphoserine aminotransferase: serC (IM816_05580).
(4) O-Phospho-4-hydroxy-L-threonine => 2-Amino-3-oxo-4-phosphonooxybutyrate. O-Phospho-4-hydroxy-L-threonine + NAD+ <=> 2-Amino-3-oxo-4-phosphonooxybutyrate + NADH + H+ (R05681, EC 1.1.1.262). Catalysed by 4-hydroxythreonine-4-phosphate dehydrogenase: pdxA (IM816_15195).
(5) 2-Amino-3-oxo-4-phosphonooxybutyrate => 3-Amino-2-oxopropyl phosphate. 2-Amino-3-oxo-4-phosphonooxybutyrate <=> 3-Amino-2-oxopropyl phosphate + CO2 (R07406, EC 1.1.1.262). Catalysed by 4-hydroxythreonine-4-phosphate dehydrogenase: pdxA.
(6) 3-Amino-2-oxopropyl phosphate => Pyridoxine phosphate. 3-Amino-2-oxopropyl phosphate + 1-Deoxy-D-xylulose 5-phosphate <=> Pyridoxine phosphate + Orthophosphate + 2 H2O (R05838, EC 2.6.99.2). Catalysed by pyridoxine 5-phosphate synthase: IM816_18585.
(7) Pyridoxine phosphate => Pyridoxal phosphate. Pyridoxine phosphate + Oxygen <=> Hydrogen peroxide + Pyridoxal phosphate (R00278, EC 1.4.3.5). Catalysed by pyridoxamine 5'-phosphate oxidase: pdxH (IM816_04615).

## C1-unit interconversion, prokaryotes (module M00140, partly present)
(1) Tetrahydrofolate => 5,10-Methylenetetrahydrofolate. 5,10-Methylenetetrahydrofolate + Glycine + H2O <=> Tetrahydrofolate + L-Serine (R00945, EC 2.1.2.1). Catalysed by glycine hydroxymethyltransferase: IM816_03330.
(2) 5,10-Methylenetetrahydrofolate <=> 5,10-Methenyltetrahydrofolate. 5,10-Methylenetetrahydrofolate + NADP+ <=> 5,10-Methenyltetrahydrofolate + NADPH (R01220, EC 1.5.1.5). Catalysed by methylenetetrahydrofolate dehydrogenase (NADP+) / methenyltetrahydrofolate cyclohydrolase: folD (IM816_09590).
(3) 5,10-Methenyltetrahydrofolate <=> 10-Formyltetrahydrofolate. 5,10-Methenyltetrahydrofolate + H2O <=> 10-Formyltetrahydrofolate + H+ (R01655, EC 3.5.4.9). Catalysed by methylenetetrahydrofolate dehydrogenase (NADP+) / methenyltetrahydrofolate cyclohydrolase: folD.
(4) 10-Formyltetrahydrofolate => Tetrahydrofolate. Reaction R00943. No gene is listed for this step.

## Further reactions
  Uroporphyrinogen III => Precorrin 2. 2 S-Adenosyl-L-methionine + Uroporphyrinogen III <=> 2 S-Adenosyl-L-homocysteine + Precorrin 2 (R03194, EC 2.1.1.107). Catalysed by uroporphyrin-III C-methyltransferase: IM816_16280.
  Cobyrinate => Cob(II)yrinate a,c diamide. Cobyrinate + 2 L-Glutamine + 2 ATP + 2 H2O <=> Cob(II)yrinate a,c diamide + 2 L-Glutamate + 2 ADP + 2 Orthophosphate (R05815, EC 6.3.5.11). Catalysed by cobyrinic acid a,c-diamide synthase: IM816_01520.
  1,4-Dihydroxy-2-naphthoyl-CoA => 1,4-Dihydroxy-2-naphthoate. 1,4-Dihydroxy-2-naphthoyl-CoA + H2O <=> 1,4-Dihydroxy-2-naphthoate + CoA (R07262, EC 3.1.2.28). Catalysed by 1,4-dihydroxy-2-naphthoyl-CoA hydrolase: IM816_16310.
  Hydrogenobyrinate => Hydrogenobyrinate a,c diamide. Hydrogenobyrinate + 2 L-Glutamine + 2 ATP + 2 H2O <=> Hydrogenobyrinate a,c diamide + 2 Orthophosphate + 2 L-Glutamate + 2 ADP (R05224, EC 6.3.5.9). Catalysed by cobyrinic acid a,c-diamide synthase: IM816_01520.
  4-Amino-5-hydroxymethyl-2-methylpyrimidine diphosphate + 2-(2-Carboxy-4-methylthiazol-5-yl)ethyl phosphate => Thiamin monophosphate. 4-Amino-5-hydroxymethyl-2-methylpyrimidine diphosphate + 2-(2-Carboxy-4-methylthiazol-5-yl)ethyl phosphate <=> Thiamin monophosphate + Diphosphate + CO2 (R10712, EC 2.5.1.3). Catalysed by thiamine-phosphate pyrophosphorylase: IM816_15865.
  Thiamin monophosphate => Thiamin diphosphate. ATP + Thiamin monophosphate <=> ADP + Thiamin diphosphate (R00617, EC 2.7.4.16). Catalysed by thiamine-monophosphate kinase: thiL (IM816_03375).
  Demethylmenaquinol => Menaquinol. Demethylmenaquinol + S-Adenosyl-L-methionine <=> Menaquinol + S-Adenosyl-L-homocysteine (R09736, EC 2.1.1.163). Catalysed by demethylmenaquinone methyltransferase / 2-methoxy-6-polyprenyl-1,4-benzoquinol methylase: ubiE.
  Coproporphyrin III => Fe-coproporphyrin III. Fe-coproporphyrin III + 2 H+ <=> Coproporphyrin III + Fe2+ (R11329, EC 4.99.1.9). Catalysed by protoporphyrin/coproporphyrin ferrochelatase: IM816_01915.
  D-Glucose 1-phosphate => UDP-glucose. UTP + D-Glucose 1-phosphate <=> Diphosphate + UDP-glucose (R00289, EC 2.7.7.9). Catalysed by UTP--glucose-1-phosphate uridylyltransferase: galU (IM816_06955).
  UDP-glucose => UDP-glucuronate. UDP-glucose + H2O + 2 NAD+ <=> UDP-glucuronate + 2 NADH + 2 H+ (R00286, EC 1.1.1.22). Catalysed by UDPglucose 6-dehydrogenase: IM816_07370.
  GTP => (8S)-3',8-Cyclo-7,8-dihydroguanosine 5'-triphosphate. GTP + S-Adenosyl-L-methionine + Reduced acceptor <=> (8S)-3',8-Cyclo-7,8-dihydroguanosine 5'-triphosphate + 5'-Deoxyadenosine + L-Methionine + Acceptor (R09394, EC 4.1.99.22). Catalysed by GTP 3',8-cyclase: moaA (IM816_13760).
  Precursor Z => Molybdopterin. Precursor Z + 2 Thiocarboxy-[sulfur-carrier protein] <=> Molybdopterin + 2 Sulfur-carrier protein (R09395, EC 2.8.1.12). Catalysed by molybdopterin synthase catalytic subunit: IM816_13750.
  Adenylated molybdopterin => Molybdoenzyme molybdenum cofactor. Adenylated molybdopterin + Molybdate <=> Molybdoenzyme molybdenum cofactor + AMP + H2O (R09735, EC 2.10.1.1). Catalysed by molybdopterin molybdotransferase: IM816_13740, IM816_15535.
  3-Aminopropanal => beta-Alanine. 3-Aminopropanal + NAD+ + H2O <=> beta-Alanine + NADH + H+ (R00904, EC 1.2.1.3). Catalysed by aldehyde dehydrogenase (NAD+): IM816_06295, IM816_12290.
  8-Amino-7-(carboxyamino)nonanoate => Dethiobiotin. 8-Amino-7-(carboxyamino)nonanoate + ATP <=> Dethiobiotin + ADP + Orthophosphate (R12934, EC 6.3.3.3). Catalysed by dethiobiotin synthetase: bioD.
  4-Amino-4-deoxychorismate => 4-Aminobenzoate. 4-Amino-4-deoxychorismate <=> 4-Aminobenzoate + Pyruvate (R05553, EC 4.1.3.38). Catalysed by 4-amino-4-deoxychorismate lyase: pabC (IM816_11190).
  Phylloquinone => Phylloquinol. Phylloquinone + NADH + H+ <=> Phylloquinol + NAD+ (R03816, EC 1.6.5.2). Catalysed by NAD(P)H dehydrogenase (quinone): wrbA (IM816_02685), wrbA (IM816_04505).
  Heme => Heme O. Heme + H2O + trans,trans-Farnesyl diphosphate <=> Heme O + Diphosphate (R07411, EC 2.5.1.141). Catalysed by heme o synthase: IM816_01905.
  Heme O => Heme A. Heme O + H2O + 2 Acceptor <=> Heme A + 2 Reduced acceptor (R07412, EC 1.17.99.9). Catalysed by heme a synthase: IM816_01900.
  GTP => 7,8-Dihydroneopterin 3'-triphosphate. GTP + H2O <=> 7,8-Dihydroneopterin 3'-triphosphate + Formate (R00424, EC 3.5.4.16). Catalysed by GTP cyclohydrolase IA: folE (IM816_02085); GTP cyclohydrolase IB: IM816_11990.
  7,8-Dihydroneopterin 3'-triphosphate => 6-Pyruvoyltetrahydropterin. 7,8-Dihydroneopterin 3'-triphosphate <=> 6-Pyruvoyltetrahydropterin + Triphosphate (R04286, EC 4.2.3.12). Catalysed by 6-pyruvoyltetrahydropterin/6-carboxytetrahydropterin synthase: queD (IM816_17515).
  4-Methyl-5-(2-phosphooxyethyl)thiazole + 4-Amino-5-hydroxymethyl-2-methylpyrimidine diphosphate => Thiamin monophosphate. 4-Amino-5-hydroxymethyl-2-methylpyrimidine diphosphate + 4-Methyl-5-(2-phosphooxyethyl)thiazole <=> Diphosphate + Thiamin monophosphate (R03223, EC 2.5.1.3). Catalysed by thiamine-phosphate pyrophosphorylase: IM816_15865.
  Menaquinone => Menaquinol. Menaquinone + H+ + NADH <=> Menaquinol + NAD+ (R02964, EC 1.6.5.2). Catalysed by NAD(P)H dehydrogenase (quinone): wrbA.
  NAD+ => NADP+. ATP + NAD+ <=> ADP + NADP+ (R00104, EC 2.7.1.23). Catalysed by NAD+ kinase: IM816_12600.
  Dihydrofolate <=> Folate. Dihydrofolate + NAD+ <=> Folate + NADH + H+ (R02235, EC 1.5.1.3). Catalysed by dihydrofolate reductase: IM816_12795.
  Folate => Tetrahydrofolate. Tetrahydrofolate + 2 NAD+ <=> Folate + 2 NADH + 2 H+ (R00937, EC 1.5.1.3). Catalysed by dihydrofolate reductase: IM816_12795.
  Tetrahydrofolate <=> THF-L-glutamate. ATP + Tetrahydrofolate + L-Glutamate <=> ADP + Orthophosphate + THF-L-glutamate (R00942, EC 6.3.2.17). Catalysed by dihydrofolate synthase / folylpolyglutamate synthase: folC.
  Folate => Tetrahydrofolate. Tetrahydrofolate + 2 NADP+ <=> Folate + 2 NADPH + 2 H+ (R00940, EC 1.5.1.3). Catalysed by dihydrofolate reductase: IM816_12795.
  Dihydrofolate <=> Folate. Dihydrofolate + NADP+ <=> Folate + NADPH + H+ (R02236, EC 1.5.1.3). Catalysed by dihydrofolate reductase: IM816_12795.
  UDP-glucuronate <=> UDP-D-galacturonate (R01385, EC 5.1.3.6). Catalysed by UDP-glucuronate 4-epimerase: IM816_04980, IM816_06210, IM816_08310.
  Enzyme N6-(dihydrolipoyl)lysine <=> Enzyme N6-(lipoyl)lysine. Enzyme N6-(dihydrolipoyl)lysine + NAD+ <=> Enzyme N6-(lipoyl)lysine + NADH + H+ (R07618, EC 1.8.1.4). Catalysed by dihydrolipoyl dehydrogenase: lpdA (IM816_02365), lpdA (IM816_10800).
  L-Methionine => S-Adenosyl-L-methionine. Orthophosphate + Diphosphate + S-Adenosyl-L-methionine <=> ATP + L-Methionine + H2O (R00177, EC 2.5.1.6). Catalysed by S-adenosylmethionine synthetase: IM816_15565.
  Nicotinate => Nicotinate D-ribonucleotide. Nicotinate D-ribonucleotide + Diphosphate + ADP + Orthophosphate <=> Nicotinate + 5-Phospho-alpha-D-ribose 1-diphosphate + ATP + H2O + H+ (R01724, EC 6.3.4.21). Catalysed by nicotinate phosphoribosyltransferase: pncB (IM816_07815).
  Cob(I)alamin => Cobamide coenzyme. ATP + Cob(I)alamin <=> Triphosphate + Cobamide coenzyme (R01492, EC 2.5.1.17). Catalysed by cob(I)alamin adenosyltransferase: IM816_15180; cob(I)alamin adenosyltransferase: cobO.
  Biopterin => Tetrahydrobiopterin. Tetrahydrobiopterin + 2 NADP+ <=> Biopterin + 2 NADPH + 2 H+ (R01812, EC 1.5.1.33). Catalysed by pteridine reductase: IM816_01735.
  3-(4-Hydroxyphenyl)pyruvate => Homogentisate. 3-(4-Hydroxyphenyl)pyruvate + Oxygen <=> Homogentisate + CO2 (R02521, EC 1.13.11.27). Catalysed by 4-hydroxyphenylpyruvate dioxygenase: hppD (IM816_14665).
  Biopterin => 7,8-Dihydrobiopterin. 7,8-Dihydrobiopterin + NADP+ <=> Biopterin + NADPH + H+ (R12644, EC 1.5.1.33). Catalysed by pteridine reductase: IM816_01735.
  7,8-Dihydrobiopterin => Tetrahydrobiopterin. Tetrahydrobiopterin + NADP+ <=> 7,8-Dihydrobiopterin + NADPH + H+ (R11765, EC 1.5.1.3, 1.5.1.33). Catalysed by dihydrofolate reductase: IM816_12795; pteridine reductase: IM816_01735.
  THF-polyglutamate <=> THF-polyglutamate. ATP + THF-polyglutamate(n) + L-Glutamate <=> ADP + Orthophosphate + THF-polyglutamate(n+1) (R04241, EC 6.3.2.17). Catalysed by dihydrofolate synthase / folylpolyglutamate synthase: folC.

## Modules complete in this genome
  Riboflavin biosynthesis, plants and bacteria, GTP => riboflavin/FMN/FAD (M00125)
  Adenine ribonucleotide biosynthesis, IMP => ADP,ATP (M00049)
  Pyrimidine ribonucleotide biosynthesis, UMP => UDP/UTP,CDP/CTP (M00052)
  Glutathione biosynthesis, glutamate => glutathione (M00118)
  Pantothenate biosynthesis, valine/L-aspartate => pantothenate (M00119)
  Coenzyme A biosynthesis, pantothenate => CoA (M00120)
  Heme biosynthesis, plants and bacteria, glutamate => heme (M00121)
  Cobalamin biosynthesis, cobyrinate a,c-diamide => cobalamin (M00122)
  Biotin biosynthesis, pimeloyl-ACP/CoA => biotin (M00123)
  Lipoic acid biosynthesis, plants and bacteria, octanoyl-ACP => dihydrolipoyl-E2/H (M00881)
